# Two-component system - Ochrobactrum sp. EEELCW01
KEGG pathway ocl02020
Organism: Ochrobactrum sp. EEELCW01 (Prokaryotes > Bacteria > Alphaproteobacteria > Ochrobactrum)
Genes are placed on KEGG's reference pathway by orthology. The organism may not use every step.
Only part of this genome's gene assignments is listed here.
Class: Environmental Information Processing > Signal transduction

Interactions and regulation (reference wiring, genes placed by orthology):
  Orthophosphate is linked to GTN27_01660 [phoR] (relation type not given).
  ntrC induces expression of glnA/GTN27_14095 [glnA].
  GTN27_16985 [divK] activates GTN27_03260 [pleC].
  GTN27_03260 [pleC] activates GTN27_16990 [pleD] by phosphorylation.
  GTN27_16990 [pleD] is linked to 3',5'-Cyclic diGMP (relation type not given).
  regA induces expression of GTN27_00065 [CYC]/GTN27_20010 [CYC], petA, GTN27_08630 [CYTB], GTN27_08625 [CYC1], ccoN, ccoO, GTN27_02090 [ccoQ], ccoP, GTN27_17680 [cydA], cydB and cydX.

Genes:
  narH (GTN27_20305): nitrate reductase / nitrite oxidoreductase, beta subunit [K00371; EC 1.7.5.1, 1.7.99.-]
  narI (GTN27_20295): nitrate reductase gamma subunit [K00374; EC 1.7.5.1, 1.7.99.-]
  ccoN (GTN27_02100): cytochrome-c oxidase, cbb3-type subunit I [K00404; EC 7.1.1.9]
  ccoO (GTN27_02095): cytochrome-c oxidase, cbb3-type subunit II [K00405]
  ccoP (GTN27_02085): cytochrome-c oxidase, cbb3-type subunit III [K00406]
  GTN27_02090: CcoQ/FixQ family Cbb3-type cytochrome c oxidase assembly chaperone [K00407]
  petA (GTN27_08635): ubiquinol-cytochrome c reductase iron-sulfur subunit [K00411; EC 7.1.1.8]
  GTN27_08630: cytochrome b [K00412]
  GTN27_08625: cytochrome c1 [K00413]
  cydX (GTN27_17670): cytochrome bd-I oxidase subunit CydX [K00424; EC 7.1.1.7]
  GTN27_17680: cytochrome bd-I ubiquinol oxidase subunit CydA [K00425; EC 7.1.1.7]
  cydB (GTN27_17675): cytochrome d ubiquinol oxidase subunit II [K00426; EC 7.1.1.7]
  GTN27_10615: acetyl-CoA C-acyltransferase [K00626; EC 2.3.1.9]
  GTN27_14995: acetyl-CoA C-acetyltransferase [K00626; EC 2.3.1.9]
  GTN27_19205: acetyl-CoA C-acyltransferase [K00626; EC 2.3.1.9]
  blaOCH (GTN27_03665): beta-lactamase class C [K01467; EC 3.5.2.6]
  kdpA (GTN27_16545): potassium-transporting ATPase potassium-binding subunit [K01546]
  kdpB (GTN27_16540): potassium-transporting ATPase ATP-binding subunit [K01547; EC 7.2.2.6]
  kdpC (GTN27_16535): potassium-transporting ATPase KdpC subunit [K01548]
  glnA (GTN27_06330): type I glutamate--ammonia ligase [K01915; EC 6.3.1.2]
  GTN27_14095: glutamine synthetase [K01915; EC 6.3.1.2]
  GTN27_04475: heme A synthase [K02259; EC 1.17.99.9]
  cpaB (GTN27_12605): pilus assembly protein CpaB [K02279]
  GTN27_12590: AAA family ATPase [K02282]
  dnaA (GTN27_00005): chromosomal replication initiator protein [K02313]
  GTN27_16990: PleD family two-component system response regulator [K02488; EC 2.7.7.65]
  motA (GTN27_13770): chemotaxis protein MotA [K02556]
  rpoN (GTN27_00870): RNA polymerase sigma-54 factor [K03092]
  uraH (GTN27_02005): 5-hydroxyisourate hydrolase [K07127; EC 3.5.2.17]
  uraH (GTN27_02860): 5-hydroxyisourate hydrolase [K07127; EC 3.5.2.17]
  msrP (GTN27_09505): methionine sulfoxide reductase catalytic subunit [K07147; EC 1.8.-.-]
  GTN27_22045: DUF4880 domain-containing protein [K07165]
  GTN27_01660: two-component sensor histidine kinase [K07636; EC 2.7.13.3]
  ntrC (GTN27_06410): two-component system, NtrC family, nitrogen regulation response regulator GlnG [K07712]
  GTN27_03260: PAS domain-containing protein [K07716; EC 2.7.13.3]
  GTN27_15840: tripartite tricarboxylate transporter permease [K07793]
  GTN27_18270: tripartite tricarboxylate transporter permease [K07793]
  GTN27_18265: tripartite tricarboxylate transporter TctB family protein [K07794]
  GTN27_00065: c-type cytochrome [K08738]
  GTN27_20010: c-type cytochrome [K08738]
  dctA (GTN27_17975): aerobic C4-dicarboxylate transport protein [K11103]
  GTN27_16985: response regulator [K11443]
  GTN27_15930: TRAP transporter small permease subunit [K11689]
  GTN27_16610: TRAP transporter small permease subunit [K11689]
  mprF (GTN27_17150): phosphatidylglycerol lysyltransferase [K14205; EC 2.3.2.3]
  regA (GTN27_00770): two-component system, response regulator RegA [K15012]
  msrQ (GTN27_09510): methionine sulfoxide reductase heme-binding subunit [K17247]
